One subsystem of 947_or_mb1_mdr_rdr_dp_mb2_lib_bz_fix (JorgeAEP/JorgeEspejel_MasterThesis), a genome-scale metabolic model of an organism or community that the file does not name: 5 reactions and 5 genes.
The model file names no subsystems; reactions are grouped by the subsystem or pathway that their identifiers have in BiGG, VMH, KEGG or MetaCyc, so a group may be only a fragment of its pathway.

1. Alpha-glucuronidase, de-branching xylan
   H2O + Xylan (4 backbone units, 1 glcur side chain) <=> D-Glucuronate + Xylotetraose  (cytosol)
   Genes: BCAAOG_02154
   MetaNetX MNXR100232

2. Exo-xylosidase
   3 H2O + Xylotetraose <=> 4 D-Xylose  (cytosol)
   Genes: BCAAOG_00923 or BCAAOG_02153
   MetaNetX MNXR105258

3. Exo-xylosidase
   2 H2O + Xylotriose <=> 3 D-Xylose  (cytosol)
   Genes: BCAAOG_00923 or BCAAOG_02153
   MetaNetX MNXR105259

4. Exo-xylosidase
   H2O + Xylobiose <=> 2 D-Xylose  (cytosol)
   Genes: BCAAOG_00923 or BCAAOG_02153
   MetaNetX MNXR105260

5. Xylanase (endo-acting) (extracellular)
   H2O + Xylan (8 backbone units, 2 glcur side chain) => 2 Xylan (4 backbone units, 1 glcur side chain)  (extracellular space)
   Genes: BCAAOG_02151 or BCAAOG_02603
   MetaNetX MNXR105269

Genes: BCAAOG_02154, BCAAOG_00923, BCAAOG_02153, BCAAOG_02151, BCAAOG_02603

Subsystem: Xylan Metabolism